# Cardiolipin Biosynthesis CL(14:0/a-17:0/a-21:0/23:0) (SMP0202820, PW204513)

Organism: Homo sapiens
Category: Metabolic

## Description
Cardiolipin (CL) is an important component of the inner mitochondrial membrane where it constitutes about 20% of the total lipid composition. It is essential for the optimal function of numerous enzymes that are involved in mitochondrial energy metabolism (Wikipedia). Cardiolipin biosynthesis occurs mainly in the mitochondria, but there also exists an alternative synthesis route for CDP-diacylglycerol that takes place in the endoplasmic reticulum. This second route may supplement this pathway. All membrane-localized enzymes are coloured dark green in the image. First, dihydroxyacetone phosphate (or glycerone phosphate) from glycolysis is used by the cytosolic enzyme glycerol-3-phosphate dehydrogenase [NAD(+)] to synthesize sn-glycerol 3-phosphate. Second, the mitochondrial outer membrane enzyme glycerol-3-phosphate acyltransferase esterifies an acyl-group to the sn-1 position of sn-glycerol 3-phosphate to form 1-acyl-sn-glycerol 3-phosphate (lysophosphatidic acid or LPA). Third, the enzyme 1-acyl-sn-glycerol-3-phosphate acyltransferase converts LPA into phosphatidic acid (PA or 1,2-diacyl-sn-glycerol 3-phosphate) by esterifying an acyl-group to the sn-2 position of the glycerol backbone. PA is then transferred to the inner mitochondrial membrane to continue cardiolipin synthesis. Fourth, magnesium-dependent phosphatidate cytidylyltransferase catalyzes the conversion of PA into CDP-diacylglycerol. Fifth, CDP-diacylglycerol--glycerol-3-phosphate 3-phosphatidyltransferase synthesizes phosphatidylglycerophosphate (PGP). Sixth, phosphatidylglycerophosphatase and protein-tyrosine phosphatase dephosphorylates PGP to form phosphatidylglycerol (PG). Last, cardiolipin synthase catalyzes the synthesis of cardiolipin by transferring a phosphatidyl group from a second CDP-diacylglycerol to PG. It requires a divalent metal cation cofactor.

## References
PMID 16678169, PMID 21173190, PMID 22409430, PMID 18238778, PMID 24549054, PMID 7772607, PMID 14702039, PMID 17974005